Valine, leucine and isoleucine biosynthesis in Gardnerella vaginalis
Subsystem of 2702.519 (emmamglass/bacterialvaginosis_interactions), a genome-scale metabolic model of Gardnerella vaginalis. It holds 3 reactions and 3 genes.
The model file names no subsystems; reactions are grouped by the subsystem or pathway that their identifiers have in BiGG, VMH, KEGG or MetaCyc, so a group may be only a fragment of its pathway.
The model names genes by KEGG entries, such as gvg:HMPREF0421_20798. These are probably homologs, not this organism's own genes.

1. Valine--Pyruvate Aminotransferase (rxn29946_c), EC 2.6.1.66
   Pyruvate + L-Valine <=> L-Alanine + 3-Methyl-2-oxobutanoate  (cytosol)
   Genes: gvg:HMPREF0421_20798 or gvg:HMPREF0421_20226

2. Acetolactate Synthase (rxn27667_c), EC 2.2.1.6
   Pyruvate + H+ + 2-Oxobutyrate <=> CO2 + 2-Aceto-2-hydroxybutanoate  (cytosol)
   Genes: gvh:HMPREF9231_0674

3. (S)-2-acetolactate pyruvate-lyase (carboxylating) (rxn30334_c), EC 2.2.1.6, 4.1.3.18
   2 Pyruvate + H+ => CO2 + (2S)-2-hydroxy-2-methyl-3-oxobutanoate  (cytosol)
   Genes: gvh:HMPREF9231_0674